One subsystem of EMBL GEMs Klebsiella pneumoniae subsp pneumoniae HS11286, a genome-scale metabolic model of Klebsiella pneumoniae subsp pneumoniae HS11286: 42 reactions and 51 genes.
The model file names no subsystems; reactions are grouped by the subsystem or pathway that their identifiers have in BiGG, VMH, KEGG or MetaCyc, so a group may be only a fragment of its pathway.

reaction | equation | compartment | EC | gene rule | PMID
Acetylornithine deacetylase | N2-Acetyl-L-ornithine + H2O → Acetate + Ornithine | cytosol | 3.5.1.16 | YP_005224399.1 or YP_005226981.1 | -
Ornithine carbamoyltransferase | Carbamoyl phosphate + Ornithine ⇌ L-Citrulline + H+ + Phosphate | cytosol | 2.1.3.3 | YP_005224812.1 | -
Argininosuccinate synthase | L-Aspartate + ATP + L-Citrulline → AMP + N(omega)-(L-Arginino)succinate + H+ + Diphosphate | cytosol | 6.3.4.5 | YP_005224402.1 or YP_005229019.1 | -
Argininosuccinate lyase | N(omega)-(L-Arginino)succinate ⇌ L-Arginine + Fumarate | cytosol | 4.3.2.1 | YP_005224402.1 or YP_005229019.1 | -
Arginine decarboxylase | L-Arginine + H+ → Agmatine + CO2 | cytosol | 4.1.1.19 | YP_005228742.1 | -
Agmatinase | Agmatine + H2O → Putrescine + Urea | cytosol | 3.5.3.11 | YP_005228741.1 | -
Putrescine Transaminase | 2-Oxoglutarate + Putrescine → 4-Aminobutanal + L-Glutamate | cytosol | 2.6.1.82 | YP_005228934.1 | -
Aminobutyraldehyde dehydrogenase | 4-Aminobutanal + H2O + NAD+ → 4-Aminobutanoate + 2 H+ + NADH | cytosol | 1.2.1.3 | YP_005225654.1 or YP_005227199.1 | -
4-aminobutyrate transaminase | 4-Aminobutanoate + 2-Oxoglutarate → L-Glutamate + Succinic semialdehyde | cytosol | 2.6.1.19 | YP_005225281.1 or YP_005225707.1 or YP_005229279.1 | -
N-acetylglutamate synthase | Acetyl-CoA + L-Glutamate → N-Acetyl-L-glutamate + CoA + H+ | cytosol | 2.3.1.1 | YP_005228589.1 | -
Acetylglutamate kinase | N-Acetyl-L-glutamate + ATP → N-Acetyl-L-glutamyl 5-phosphate + ADP | cytosol | 2.7.2.8 | YP_005224401.1 | -
N-acetyl-g-glutamyl-phosphate reductase | N-Acetyl-L-glutamate 5-semialdehyde + NADP+ + Phosphate ⇌ N-Acetyl-L-glutamyl 5-phosphate + H+ + NADPH | cytosol | 1.2.1.38 | YP_005224400.1 | -
Acetylornithine transaminase | N2-Acetyl-L-ornithine + 2-Oxoglutarate ⇌ N-Acetyl-L-glutamate 5-semialdehyde + L-Glutamate | cytosol | 2.6.1.11 | YP_005226418.1 or YP_005226695.1 or YP_005229196.1 | -
N-acetylornithine deacetylase | N-Acetyl-L-glutamate 5-semialdehyde + H2O → Acetate + L-Glutamate 5-semialdehyde | cytosol | - | YP_005224399.1 or YP_005226981.1 | -
L-glutamate 5-semialdehyde dehydratase (spontaneous) | L-Glutamate 5-semialdehyde → 1-Pyrroline-5-carboxylate + H+ + H2O | cytosol | - | none (spontaneous) | -
1-pyrroline-5-carboxylate dehydrogenase | 1-Pyrroline-5-carboxylate + 2 H2O + NAD+ → L-Glutamate + H+ + NADH | cytosol | 1.5.1.12 | YP_005226218.1 | -
Glutamate 5-kinase | ATP + L-Glutamate → ADP + L-Glutamate 5-phosphate | cytosol | 2.7.2.11 | YP_005225315.1 | -
Glutamate-5-semialdehyde dehydrogenase | L-Glutamate 5-phosphate + H+ + NADPH → L-Glutamate 5-semialdehyde + NADP+ + Phosphate | cytosol | 1.2.1.41 | YP_005225314.1 | -
2-keto-4-methylthiobutyrate transamination | L-Glutamate + 2-keto-4-methylthiobutyrate → 2-Oxoglutarate + L-Methionine | cytosol | 2.6.1.5, 2.6.1.57 | YP_005225998.1 | -
Ornithine transaminase | 2-Oxoglutarate + Ornithine → L-Glutamate + L-Glutamate 5-semialdehyde | cytosol | 2.6.1.13 | YP_005228934.1 | -
Succinylornithine transaminase | 2-Oxoglutarate + N2-Succinyl-L-ornithine → L-Glutamate + N2-Succinyl-L-glutamate 5-semialdehyde | cytosol | 2.6.1.81 | YP_005226418.1 or YP_005226695.1 or YP_005229196.1 | -
Succinylglutamic semialdehyde dehydrogenase | H2O + NAD+ + N2-Succinyl-L-glutamate 5-semialdehyde → 2 H+ + NADH + N2-Succinyl-L-glutamate | cytosol | 1.2.1.71 | YP_005226420.1 or YP_005226697.1 | -
Succinylglutamate desuccinylase | H2O + N2-Succinyl-L-glutamate → L-Glutamate + Succinate | cytosol | 3.5.1.96 | YP_005226422.1 or YP_005226699.1 | -
Pyrroline-5-carboxylate reductase | 1-Pyrroline-5-carboxylate + 2 H+ + NADPH → NADP+ + L-Proline | cytosol | 1.5.1.2 | YP_005225367.1 | -
Proline dehydrogenase | FAD + L-Proline → 1-Pyrroline-5-carboxylate + FADH2 + H+ | cytosol | 1.5.99.8 | YP_005226218.1 | -
Succinate-semialdehyde dehydrogenase (NAD) | H2O + NAD+ + Succinic semialdehyde → 2 H+ + NADH + Succinate | cytosol | 1.2.1.24 | YP_005224918.1 or YP_005225282.1 or YP_005226865.1 | -
Succinate-semialdehyde dehydrogenase (NADP) | H2O + NADP+ + Succinic semialdehyde → 2 H+ + NADPH + Succinate | cytosol | 1.2.1.79 | YP_005224918.1 or YP_005225282.1 or YP_005226185.1 or YP_005226865.1 | -
Spermidine synthase | S-Adenosylmethioninamine + Putrescine → 5-Methylthioadenosine + H+ + Spermidine | cytosol | 2.5.1.16 | YP_005225148.1 | -
Methylthioadenosine nucleosidase | 5-Methylthioadenosine + H2O → 5-Methylthio-D-ribose + Adenine | cytosol | 3.2.2.9 | YP_005225208.1 | -
5-methylthioribose kinase | 5-Methylthio-D-ribose + ATP → ADP + H+ + 5-Methylthio-5-deoxy-D-ribose 1-phosphate | cytosol | 2.7.1.100 | YP_005225763.1 | -
5-methylthioribose-1-phosphate isomerase | 5-Methylthio-5-deoxy-D-ribose 1-phosphate ⇌ 5-Methylthio-5-deoxy-D-ribulose 1-phosphate | cytosol | 5.3.1.23 | YP_005225764.1 | -
5-Methylthio-5-deoxy-D-ribulose 1-phosphate dehydratase | 5-Methylthio-5-deoxy-D-ribulose 1-phosphate → H2O + 2,3-diketo-5-methylthio-1-phosphopentane | cytosol | 4.2.1.109 | YP_005225772.1 | -
2 3 diketo 5 methylthio 1 phosphopentane degradation reaction | 3 H2O + 2,3-diketo-5-methylthio-1-phosphopentane → Formate + 6 H+ + Phosphate + 2-keto-4-methylthiobutyrate | cytosol | - | - | -
Glutathionylspermidine synthetase | ATP + Reduced glutathione + Spermidine → ADP + Glutathionylspermidine + H+ + Phosphate | cytosol | 6.3.1.8, 6.3.1.9 | YP_005228843.1 or YP_005228878.1 | -
Glutathionylspermidine amidase | Glutathionylspermidine + H2O → Reduced glutathione + Spermidine | cytosol | 3.5.1.-, 3.5.1.78 | YP_005228843.1 or YP_005228878.1 | -
Arginine succinyltransferase | L-Arginine + Succinyl-CoA → CoA + H+ + N2-Succinyl-L-arginine | cytosol | 2.3.1.109 | YP_005226419.1 or YP_005226696.1 | -
Succinylarginine dihydrolase | 2 H+ + 2 H2O + N2-Succinyl-L-arginine → CO2 + 2 Ammonium + N2-Succinyl-L-ornithine | cytosol | 3.5.3.23 | YP_005226421.1 or YP_005226698.1 | -
Ornithine Decarboxylase | H+ + Ornithine → CO2 + Putrescine | cytosol | 4.1.1.17 | YP_005228768.1 | -
Adenosylmethionine decarboxylase | S-Adenosyl-L-methionine + H+ → S-Adenosylmethioninamine + CO2 | cytosol | 4.1.1.50 | YP_005225147.1 | -
Aminopeptidase (pro-gly) | H2O + L-Prolinylglycine → Glycine + L-Proline | cytosol | - | YP_005224818.1 or YP_005225275.1 or YP_005226148.1 or YP_005228226.1 | -
Arginine decarboxylase | L-Arginine + H+ → Agmatine + CO2 | periplasm | 4.1.1.19 | YP_005228742.1 | -
Carbamoyl-phosphate synthase (glutamine-hydrolysing) | 2 ATP + L-Glutamine + H2O + Bicarbonate → 2 ADP + Carbamoyl phosphate + L-Glutamate + 2 H+ + Phosphate | cytosol | 6.3.5.5 | YP_005225052.1 or YP_005225053.1 or (YP_005225052.1 and YP_005225053.1) | -

Subsystem: Arginine and proline metabolism